A KEGG organism pathway
Organism: Pantoea sp. PSNIH2 (Prokaryotes > Bacteria > Enterobacteria > Pantoea)
Projected from a reference pathway through KEGG orthologs, so not all of it need apply to this organism.

Reactions:
* D-Fructose 6-phosphate <=> D-Mannose 6-phosphate. D-Mannose 6-phosphate <=> D-Fructose 6-phosphate (R00772, EC 5.3.1.8). Catalysed by mannose-6-phosphate isomerase: PSNIH2_05530, PSNIH2_08480.
* D-Fructose => D-Fructose 6-phosphate. ATP + D-Fructose <=> ADP + D-Fructose 6-phosphate (R00760, EC 2.7.1.4). Catalysed by fructokinase: PSNIH2_00060, PSNIH2_12910.
* D-Fructose 6-phosphate => D-Fructose 1,6-bisphosphate. ATP + D-Fructose 6-phosphate <=> ADP + D-Fructose 1,6-bisphosphate (R00756, EC 2.7.1.11). Catalysed by 6-phosphofructokinase 1: PSNIH2_16935.
* D-Fructose 1,6-bisphosphate => D-Fructose 6-phosphate. D-Fructose 1,6-bisphosphate + H2O <=> D-Fructose 6-phosphate + Orthophosphate (R00762, EC 3.1.3.11). Catalysed by fructose-1,6-bisphosphatase II: PSNIH2_16895; fructose-1,6-bisphosphatase I: PSNIH2_00695.
* D-Fructose 1,6-bisphosphate <=> D-Glyceraldehyde 3-phosphate. D-Fructose 1,6-bisphosphate <=> Glycerone phosphate + D-Glyceraldehyde 3-phosphate (R01068, EC 4.1.2.13). Catalysed by fructose-bisphosphate aldolase, class II: PSNIH2_01835; fructose-bisphosphate aldolase, class I: PSNIH2_04945.
* D-Glyceraldehyde 3-phosphate <=> Glycerone phosphate (R01015, EC 5.3.1.1). Catalysed by triosephosphate isomerase (TIM): PSNIH2_16920.
* D-Fructose 1-phosphate <=> Glycerone phosphate + D-Glyceraldehyde (R02568, EC 4.1.2.13). Catalysed by fructose-bisphosphate aldolase, class II: PSNIH2_01835; fructose-bisphosphate aldolase, class I: PSNIH2_04945.
* D-Fructose 1-phosphate => D-Fructose 1,6-bisphosphate. ATP + D-Fructose 1-phosphate <=> ADP + D-Fructose 1,6-bisphosphate (R13203, EC 2.7.1.56). Catalysed by 1-phosphofructokinase: fruK (PSNIH2_04665).
* D-Fructose => D-Fructose 1-phosphate. Protein N(pi)-phospho-L-histidine + D-Fructose <=> Protein histidine + D-Fructose 1-phosphate (R03232, EC 2.7.1.202). Catalysed by fructose PTS system EIIBC or EIIC component: PSNIH2_04670.
* D-Mannose => D-Mannose 6-phosphate. Protein N(pi)-phospho-L-histidine + D-Mannose <=> Protein histidine + D-Mannose 6-phosphate (R02630, EC 2.7.1.191). Catalysed by mannose PTS system EIIAB component: PSNIH2_07130; mannose PTS system EIIC component: PSNIH2_07125; mannose PTS system EIID component: PSNIH2_07120.
* 2-(alpha-D-Mannosyl)-3-phosphoglycerate => 2-O-(alpha-D-Mannosyl)-D-glycerate. 2-(alpha-D-Mannosyl)-3-phosphoglycerate + H2O <=> 2-O-(alpha-D-Mannosyl)-D-glycerate + Orthophosphate (R05790, EC 3.1.3.70). Catalysed by mannosyl-3-phosphoglycerate phosphatase: PSNIH2_05620.
* L-Rhamnose <=> L-Rhamnulose (R02437, EC 5.3.1.14). Catalysed by L-rhamnose isomerase: PSNIH2_08055.
* L-Rhamnulose => L-Rhamnulose 1-phosphate. ATP + L-Rhamnulose <=> ADP + L-Rhamnulose 1-phosphate (R03014, EC 2.7.1.5). Catalysed by rhamnulokinase: PSNIH2_08050.
* L-Rhamnulose 1-phosphate => (S)-Lactaldehyde + Glycerone phosphate. L-Rhamnulose 1-phosphate <=> Glycerone phosphate + (S)-Lactaldehyde (R02263, EC 4.1.2.19). Catalysed by rhamnulose-1-phosphate aldolase: PSNIH2_08060.
* alpha-D-Glucose <=> D-Fructose (R00878, EC 5.3.1.5). Catalysed by xylose isomerase: PSNIH2_17825.
* D-Sorbitol => Sorbitol 6-phosphate. Protein N(pi)-phospho-L-histidine + D-Sorbitol <=> Protein histidine + Sorbitol 6-phosphate (R05820, EC 2.7.1.198). Catalysed by glucitol/sorbitol PTS system EIIA component: PSNIH2_09805; glucitol/sorbitol PTS system EIIB component: srlE (PSNIH2_09810); glucitol/sorbitol PTS system EIIC component: srlA (PSNIH2_09815).
* Sorbitol 6-phosphate <=> D-Fructose 6-phosphate. Sorbitol 6-phosphate + NAD+ <=> D-Fructose 6-phosphate + NADH + H+ (R07133, EC 1.1.1.140). Catalysed by sorbitol-6-phosphate 2-dehydrogenase: PSNIH2_09800.
* D-Allose => D-Allose 6-phosphate. ATP + D-Allose <=> ADP + D-Allose 6-phosphate (R03576, EC 2.7.1.55). Catalysed by allose kinase: PSNIH2_03550.
* D-Allulose 6-phosphate <=> D-Fructose 6-phosphate (R09031, EC 5.1.3.-). Catalysed by D-allulose-6-phosphate 3-epimerase: PSNIH2_03555.
* D-Mannitol 1-phosphate <=> D-Fructose 6-phosphate. D-Mannitol 1-phosphate + NAD+ <=> D-Fructose 6-phosphate + NADH + H+ (R00758, EC 1.1.1.17). Catalysed by mannitol-1-phosphate 5-dehydrogenase: PSNIH2_17900.
* D-Mannitol 1-phosphate <=> Mannitol. D-Mannitol 1-phosphate + H2O <=> Mannitol + Orthophosphate (R02167, EC 3.1.3.22). Catalysed by mannitol-1-/sugar-/sorbitol-6-phosphatase: PSNIH2_04265; mannitol-1-/sugar-/sorbitol-6-/2-deoxyglucose-6-phosphatase: PSNIH2_08965.
* Mannitol => D-Mannitol 1-phosphate. Protein N(pi)-phospho-L-histidine + Mannitol <=> Protein histidine + D-Mannitol 1-phosphate (R02704, EC 2.7.1.197). Catalysed by mannitol PTS system EIICBA or EIICB component: PSNIH2_17905.

This pathway is Fructose and mannose metabolism - Pantoea sp. PSNIH2.
KEGG pathway panp00051
Class: Metabolism > Carbohydrate metabolism
